One subsystem of AGORA2 Salmonella enterica subsp enterica serovar Enteritidis str CDC 2010K 1811, a genome-scale metabolic model of Salmonella enterica subsp enterica serovar Enteritidis str CDC 2010K 1811, version 2.01: 406 reactions (part 2 of 2).

- Gly-Cys [extracellular space] <=> Gly-Cys [periplasm]. Gly-Cys diffusion extracellular to periplasm, no gene assigned.
- ATP [cytosol] + Gly-Cys [periplasm] + H2O [cytosol] => ADP [cytosol] + Gly-Cys [cytosol] + H+ [cytosol] + phosphate [cytosol]. Gly-Cys ABC transporter, periplasmatic, no gene assigned.
- Glycerol [extracellular space] <=> Glycerol [periplasm]. Glycerol diffusion extracellular to periplasm, no gene assigned.
- Glycerol [cytosol] <=> Glycerol [periplasm]. Glycerol Transport via Channel, periplasmatic, no gene assigned.
- Glycyl-L-glutamine [extracellular space] <=> Glycyl-L-glutamine [periplasm]. Glycyl-L-glutamine diffusion extracellular to periplasm, no gene assigned.
- ATP [cytosol] + Glycyl-L-glutamine [periplasm] + H2O [cytosol] => ADP [cytosol] + Glycyl-L-glutamine [cytosol] + H+ [cytosol] + phosphate [cytosol]. Glycyl-L-glutamine transport via ABC system, periplasmatic, no gene assigned.
- Glycyl-L-glutamate [extracellular space] <=> Glycyl-L-glutamate [periplasm]. Glycyl-L-glutamate diffusion extracellular to periplasm, no gene assigned.
- ATP [cytosol] + Glycyl-L-glutamate [periplasm] + H2O [cytosol] => ADP [cytosol] + Glycyl-L-glutamate [cytosol] + H+ [cytosol] + phosphate [cytosol]. Glycyl-L-glutamate transport via ABC system, periplasmatic, no gene assigned.
- Glycylleucine [extracellular space] <=> Glycylleucine [periplasm]. Glycylleucine diffusion extracellular to periplasm, no gene assigned.
- Glycylleucine [periplasm] + H+ [periplasm] => Glycylleucine [cytosol] + H+ [cytosol]. Transport of Glycylleucine by the Apical Pept1 Amino Acid Transporters, periplasmatic, no gene assigned.
- Glycyl-L-methionine [extracellular space] <=> Glycyl-L-methionine [periplasm]. Glycyl-L-methionine diffusion extracellular to periplasm, no gene assigned.
- ATP [cytosol] + Glycyl-L-methionine [periplasm] + H2O [cytosol] => ADP [cytosol] + Glycyl-L-methionine [cytosol] + H+ [cytosol] + phosphate [cytosol]. Glycyl-L-methionine transport via ABC system, periplasmatic, no gene assigned.
- Glycylphenylalanine [extracellular space] <=> Glycylphenylalanine [periplasm]. Glycylphenylalanine diffusion extracellular to periplasm, no gene assigned.
- ATP [cytosol] + Glycylphenylalanine [periplasm] + H2O [cytosol] => ADP [cytosol] + Glycylphenylalanine [cytosol] + H+ [cytosol] + phosphate [cytosol]. Glycyl-L-phenylalanine transport via ABC system, periplasmatic, no gene assigned.
- Glycylproline [extracellular space] <=> Glycylproline [periplasm]. Glycylproline diffusion extracellular to periplasm, no gene assigned.
- ATP [cytosol] + Glycylproline [periplasm] + H2O [cytosol] => ADP [cytosol] + Glycylproline [cytosol] + H+ [cytosol] + phosphate [cytosol]. Glycyl-L-proline transport via ABC system, periplasmatic, no gene assigned.
- Glycyl-L-tyrosine [extracellular space] <=> Glycyl-L-tyrosine [periplasm]. Glycyl-L-tyrosine diffusion extracellular to periplasm, no gene assigned.
- ATP [cytosol] + Glycyl-L-tyrosine [periplasm] + H2O [cytosol] => ADP [cytosol] + Glycyl-L-tyrosine [cytosol] + H+ [cytosol] + phosphate [cytosol]. Glycyl-L-tyrosine transport via ABC system, periplasmatic, no gene assigned.
- Glycine [extracellular space] <=> Glycine [periplasm]. Glycine diffusion extracellular to periplasm, no gene assigned.
- Glycine [periplasm] + H+ [periplasm] <=> Glycine [cytosol] + H+ [cytosol]. Glycine Reversible Transport via Proton Symport, periplasmatic, no gene assigned.
- H2O [extracellular space] <=> H2O [periplasm]. Water diffusion extracellular to periplasm, no gene assigned.
- H2O [periplasm] <=> H2O [cytosol]. H2O Transport via Diffusion, periplasmatic, no gene assigned.
- Hydrogen sulfide [extracellular space] <=> Hydrogen sulfide [periplasm]. Hydrogen sulfide diffusion extracellular to periplasm, no gene assigned.
- Hydrogen sulfide [periplasm] <=> Hydrogen sulfide [cytosol]. h2s transport (diffusion), periplasmatic, no gene assigned.
- Hexadecanoate (n-C16:0) [extracellular space] <=> Hexadecanoate (n-C16:0) [periplasm]. Hexadecanoate (n-C16:0) diffusion extracellular to periplasm, no gene assigned.
- H+ [periplasm] + Hexadecanoate (n-C16:0) [periplasm] => H+ [cytosol] + Hexadecanoate (n-C16:0) [cytosol]. Hexadecanoate transport via proton symport, periplasmatic, no gene assigned.
- ATP [cytosol] + H2O [cytosol] + Hg2+ [cytosol] => ADP [cytosol] + H+ [cytosol] + Hg2+ [periplasm] + phosphate [cytosol]. Mercury (Hg+2) ABC transporter, periplasmatic, no gene assigned.
- Hg2+ [extracellular space] <=> Hg2+ [periplasm]. Hg2+ diffusion extracellular to periplasm, no gene assigned.
- L-histidine [extracellular space] <=> L-histidine [periplasm]. L-histidine diffusion extracellular to periplasm, no gene assigned.
- L-histidine [cytosol] <=> L-histidine [periplasm]. Transport of L-Histidine by Y+ Transporter, periplasmatic, no gene assigned.
- ATP [cytosol] + H2O [cytosol] + L-histidine [periplasm] => ADP [cytosol] + H+ [cytosol] + L-histidine [cytosol] + phosphate [cytosol]. L-histidine transport via ABC system, periplasmatic (EC 3.6.3.21), no gene assigned.
- H+ [periplasm] + L-histidine [periplasm] => H+ [cytosol] + L-histidine [cytosol]. L histidine transport in via proton symport, periplasmatic, no gene assigned.
- Hypoxanthine [extracellular space] <=> Hypoxanthine [periplasm]. Hypoxanthine diffusion extracellular to periplasm, no gene assigned.
- Hypoxanthine [periplasm] <=> Hypoxanthine [cytosol]. Hypoxanthine Transport, periplasmatic, no gene assigned.
- H+ [extracellular space] <=> H+ [periplasm]. proton diffusion extracellular to periplasm, no gene assigned.
- L-Idonate [extracellular space] <=> L-Idonate [periplasm]. L-Idonate diffusion extracellular to periplasm, no gene assigned.
- H+ [periplasm] + L-Idonate [periplasm] <=> H+ [cytosol] + L-Idonate [cytosol]. L-idonate transport via proton symport, reversible, periplasmatic (EC 3.6.3), no gene assigned.
- L-isoleucine [extracellular space] <=> L-isoleucine [periplasm]. L-isoleucine diffusion extracellular to periplasm, no gene assigned.
- ATP [cytosol] + H2O [cytosol] + L-isoleucine [periplasm] => ADP [cytosol] + H+ [cytosol] + L-isoleucine [cytosol] + phosphate [cytosol]. L-isoleucine transport via ABC system, periplasmatic, no gene assigned.
- H+ [periplasm] + L-isoleucine [periplasm] <=> H+ [cytosol] + L-isoleucine [cytosol]. L-isoleucine reversible transport via proton symport, periplasmatic, no gene assigned.
- Isoniazid [extracellular space] <=> Isoniazid [periplasm]. Isoniazid diffusion extracellular to periplasm, no gene assigned.
- Isoniazid [periplasm] <=> Isoniazid [cytosol]. Isoniazid permease, periplasmatic, no gene assigned.
- potassium [extracellular space] <=> potassium [periplasm]. potassium diffusion extracellular to periplasm, no gene assigned.
- potassium [periplasm] <=> potassium [cytosol]. potassium transport via uniport reversible (facilitated diffusion), periplasmatic, no gene assigned.
- H+ [periplasm] + potassium [cytosol] => H+ [cytosol] + potassium [periplasm]. potassium proton antiporter irreversible, periplasmatic, no gene assigned.
- D-lactate [extracellular space] <=> D-lactate [periplasm]. D-lactate diffusion extracellular to periplasm, no gene assigned.
- H+ [periplasm] + D-lactate [periplasm] <=> H+ [cytosol] + D-lactate [cytosol]. D-Lactate Transport via Proton Symport, periplasmatic, no gene assigned.
- L-lactate [extracellular space] <=> L-lactate [periplasm]. L-lactate diffusion extracellular to periplasm, no gene assigned.
- H+ [periplasm] + L-lactate [periplasm] <=> H+ [cytosol] + L-lactate [cytosol]. L-Lactate Reversible Transport via Proton Symport, periplasmatic, no gene assigned.
- L-leucine [extracellular space] <=> L-leucine [periplasm]. L-leucine diffusion extracellular to periplasm, no gene assigned.
- ATP [cytosol] + H2O [cytosol] + L-leucine [periplasm] => ADP [cytosol] + H+ [cytosol] + L-leucine [cytosol] + phosphate [cytosol]. L-leucine transport via ABC system, periplasmatic, no gene assigned.
- H+ [periplasm] + L-leucine [periplasm] <=> H+ [cytosol] + L-leucine [cytosol]. L-leucine reversible transport via proton symport, periplasmatic, no gene assigned.
- Maltohexaose [extracellular space] <=> Maltohexaose [periplasm]. Maltohexaose diffusion extracellular to periplasm, no gene assigned.
- ATP [cytosol] + H2O [cytosol] + Maltohexaose [periplasm] => ADP [cytosol] + H+ [cytosol] + Maltohexaose [cytosol] + phosphate [cytosol]. maltohexaose transport via ABC system, periplasmatic, no gene assigned.
- maltotriose [extracellular space] <=> maltotriose [periplasm]. maltotriose diffusion extracellular to periplasm, no gene assigned.
- ATP [cytosol] + H2O [cytosol] + maltotriose [periplasm] => ADP [cytosol] + H+ [cytosol] + maltotriose [cytosol] + phosphate [cytosol]. Maltotriose transport via ABC system, periplasmatic (EC 3.6.3), no gene assigned.
- Maltose [extracellular space] <=> Maltose [periplasm]. Maltose diffusion extracellular to periplasm, no gene assigned.
- ATP [cytosol] + H2O [cytosol] + Maltose [periplasm] => ADP [cytosol] + H+ [cytosol] + Maltose [cytosol] + phosphate [cytosol]. maltose transport via ABC system, periplasmatic (EC 3.6.3.19), no gene assigned.
- Maltose [periplasm] + Phosphoenolpyruvate [cytosol] => Maltose 6-phosphate [cytosol] + Pyruvate [cytosol]. maltose transport via PEP:Pyr PTS, periplasmatic, no gene assigned.
- L-malate [extracellular space] <=> L-malate [periplasm]. (S)-malate(2-) diffusion extracellular to periplasm, no gene assigned.
- L-malate [periplasm] + Sodium [periplasm] <=> L-malate [cytosol] + Sodium [cytosol]. na1[c]/malate symporter, periplasmatic, no gene assigned.
- H+ [periplasm] + L-malate [periplasm] <=> H+ [cytosol] + L-malate [cytosol]. L-malate reversible transport via proton symport, periplasmatic, no gene assigned.
- 2 H+ [periplasm] + L-malate [periplasm] => 2 H+ [cytosol] + L-malate [cytosol]. Malate transport via proton symport (2 H), periplasmatic, no gene assigned.
- D-Mannose 6-phosphate [extracellular space] <=> D-Mannose 6-phosphate [periplasm]. D-Mannose 6-phosphate diffusion extracellular to periplasm, no gene assigned.
- D-Mannose 6-phosphate [periplasm] + 2 phosphate [cytosol] => D-Mannose 6-phosphate [cytosol] + 2 phosphate [periplasm]. Mannose-6-phosphate transport via phosphate antiport, periplasmatic, no gene assigned.
- mannotriose (beta-1,4) [extracellular space] <=> mannotriose (beta-1,4) [periplasm]. mannotriose (beta-1,4) diffusion extracellular to periplasm, no gene assigned.
- ATP [cytosol] + H2O [cytosol] + mannotriose (beta-1,4) [periplasm] => ADP [cytosol] + H+ [cytosol] + mannotriose (beta-1,4) [cytosol] + phosphate [cytosol]. mannotriose transport via ABC transporter, periplasmatic, no gene assigned.
- D-Mannose [extracellular space] <=> D-Mannose [periplasm]. D-Mannose diffusion extracellular to periplasm, no gene assigned.
- ATP [cytosol] + H2O [cytosol] + D-Mannose [periplasm] => ADP [cytosol] + H+ [cytosol] + D-Mannose [cytosol] + phosphate [cytosol]. mannose transport via ABC transporter, periplasmatic, no gene assigned.
- D-Mannose [periplasm] + Phosphoenolpyruvate [cytosol] => D-Mannose 6-phosphate [cytosol] + Pyruvate [cytosol]. D-mannose transport via PEP:Pyr PTS, periplasmatic, no gene assigned.
- Melibiose [extracellular space] <=> Melibiose [periplasm]. Melibiose diffusion extracellular to periplasm, no gene assigned.
- ATP [cytosol] + H2O [cytosol] + Melibiose [periplasm] => ADP [cytosol] + H+ [cytosol] + Melibiose [cytosol] + phosphate [cytosol]. melibiose transport via ABC system (import), periplasmatic, no gene assigned.
- H+ [periplasm] + Melibiose [periplasm] <=> H+ [cytosol] + Melibiose [cytosol]. Melibiose transport in via symport, reversible, periplasmatic, no gene assigned.
- methanol [extracellular space] <=> methanol [periplasm]. methanol diffusion extracellular to periplasm, no gene assigned.
- methanol [periplasm] <=> methanol [cytosol]. Methanol Diffusion, periplasmatic, no gene assigned.
- L-methionyl-L-alanine [extracellular space] <=> L-methionyl-L-alanine [periplasm]. L-methionyl-L-alanine diffusion extracellular to periplasm, no gene assigned.
- ATP [cytosol] + H2O [cytosol] + L-methionyl-L-alanine [periplasm] => ADP [cytosol] + H+ [cytosol] + L-methionyl-L-alanine [cytosol] + phosphate [cytosol]. L-methionyl-L-alanine transport via ABC system, periplasmatic, no gene assigned.
- L-methionine-R-sulfoxide [extracellular space] <=> L-methionine-R-sulfoxide [periplasm]. L-methionine-R-sulfoxide diffusion extracellular to periplasm, no gene assigned.
- ATP [cytosol] + H2O [cytosol] + L-methionine-R-sulfoxide [periplasm] => ADP [cytosol] + H+ [cytosol] + L-methionine-R-sulfoxide [cytosol] + phosphate [cytosol]. L-methionine R-oxide transport via ABC system, periplasmatic, no gene assigned.
- L-Methionine Sulfoxide [extracellular space] <=> L-Methionine Sulfoxide [periplasm]. L-Methionine Sulfoxide diffusion extracellular to periplasm, no gene assigned.
- ATP [cytosol] + H2O [cytosol] + L-Methionine Sulfoxide [periplasm] => ADP [cytosol] + H+ [cytosol] + L-Methionine Sulfoxide [cytosol] + phosphate [cytosol]. L-methionine S-oxide transport via ABC system, periplasmatic, no gene assigned.
- D-Methionine [extracellular space] <=> D-Methionine [periplasm]. D-Methionine diffusion extracellular to periplasm, no gene assigned.
- ATP [cytosol] + H2O [cytosol] + D-Methionine [periplasm] => ADP [cytosol] + H+ [cytosol] + D-Methionine [cytosol] + phosphate [cytosol]. D-methionine transport via ABC system, periplasmatic, no gene assigned.
- L-methionine [extracellular space] <=> L-methionine [periplasm]. L-methionine diffusion extracellular to periplasm, no gene assigned.
- ATP [cytosol] + H2O [cytosol] + L-methionine [periplasm] => ADP [cytosol] + H+ [cytosol] + L-methionine [cytosol] + phosphate [cytosol]. L-methionine transport via ABC system, periplasmatic, no gene assigned.
- magnesium [extracellular space] <=> magnesium [periplasm]. magnesium diffusion extracellular to periplasm, no gene assigned.
- ATP [cytosol] + H2O [cytosol] + magnesium [periplasm] => ADP [cytosol] + H+ [cytosol] + magnesium [cytosol] + phosphate [cytosol]. magnesium transport via ABC system, periplasmatic, no gene assigned.
- magnesium [cytosol] <=> magnesium [periplasm]. magnesium transport in/out via permease (no H+), periplasmatic, no gene assigned.
- Menaquinone 8 [cytosol] <=> Menaquinone 8 [periplasm]. Menaquinone Secretion/ Uptake (Menaquinone 8), periplasmatic, no gene assigned.
- Menaquinone 8 [extracellular space] <=> Menaquinone 8 [periplasm]. Menaquinone 8 diffusion extracellular to periplasm, no gene assigned.
- Mn2+ [extracellular space] <=> Mn2+ [periplasm]. Mn2+ diffusion extracellular to periplasm, no gene assigned.
- ATP [cytosol] + H2O [cytosol] + Mn2+ [periplasm] => ADP [cytosol] + H+ [cytosol] + Mn2+ [cytosol] + phosphate [cytosol]. manganese transport via ABC system, periplasmatic, no gene assigned.
- H+ [periplasm] + Mn2+ [periplasm] => H+ [cytosol] + Mn2+ [cytosol]. manganese transport in via proton symport, periplasmatic, no gene assigned.
- D-Mannitol [extracellular space] <=> D-Mannitol [periplasm]. D-Mannitol diffusion extracellular to periplasm, no gene assigned.
- D-Mannitol [periplasm] + Phosphoenolpyruvate [cytosol] => D-Mannitol 1-phosphate [cytosol] + Pyruvate [cytosol]. mannitol transport via PEP:Pyr PTS, periplasmatic, no gene assigned.
- Sodium [extracellular space] <=> Sodium [periplasm]. Sodium diffusion extracellular to periplasm, no gene assigned.
- H+ [periplasm] + Sodium [cytosol] => H+ [cytosol] + Sodium [periplasm]. sodium transport out via proton antiport, periplasmatic, no gene assigned.
- Nitrosochloramphenicol [extracellular space] <=> Nitrosochloramphenicol [periplasm]. Nitrosochloramphenicol diffusion extracellular to periplasm, no gene assigned.
- Ammonium [periplasm] <=> Ammonium [cytosol]. Transport of Ammonium ion, periplasmatic, no gene assigned.
- Ammonium [extracellular space] <=> Ammonium [periplasm]. Ammonium diffusion extracellular to periplasm, no gene assigned.
- nickel [extracellular space] <=> nickel [periplasm]. nickel diffusion extracellular to periplasm, no gene assigned.
- ATP [cytosol] + H2O [cytosol] + nickel [periplasm] => ADP [cytosol] + H+ [cytosol] + nickel [cytosol] + phosphate [cytosol]. nickel transport via ABC system, periplasmatic, no gene assigned.
- NMN [extracellular space] <=> NMN [periplasm]. NMN diffusion extracellular to periplasm, no gene assigned.
- NMN [periplasm] => NMN [cytosol]. NMN permease, periplasmatic, no gene assigned.
- Nitrite [extracellular space] <=> Nitrite [periplasm]. Nitrite diffusion extracellular to periplasm, no gene assigned.
- H+ [periplasm] + Nitrite [periplasm] => H+ [cytosol] + Nitrite [cytosol]. nitrite transport in via proton symport, irreversible, periplasmatic, no gene assigned.
- Nitrite [cytosol] + Nitrate [periplasm] => Nitrite [periplasm] + Nitrate [cytosol]. nitrate transport in via nitrite antiport, periplasmatic, no gene assigned.
- Nitrate [extracellular space] <=> Nitrate [periplasm]. Nitrate diffusion extracellular to periplasm, no gene assigned.
- H+ [periplasm] + Nitrate [periplasm] => H+ [cytosol] + Nitrate [cytosol]. nitrate transport in via proton symport, periplasmatic, no gene assigned.
- Nitrazepam, Benzalin, Neozepam [extracellular space] <=> Nitrazepam, Benzalin, Neozepam [periplasm]. Nitrazepam, Benzalin, Neozepam diffusion extracellular to periplasm, no gene assigned.
- O2 [periplasm] => O2 [cytosol]. O2 transport in via diffusion, periplasmatic, no gene assigned.
- O2 [extracellular space] <=> O2 [periplasm]. O2 diffusion extracellular to periplasm, no gene assigned.
- Oxaloacetate [extracellular space] <=> Oxaloacetate [periplasm]. Oxaloacetate diffusion extracellular to periplasm (EC 5.3.2.2), no gene assigned.
- H+ [periplasm] + Oxaloacetate [periplasm] <=> H+ [cytosol] + Oxaloacetate [cytosol]. Oxaloacetate transport in via proton symport reversible, periplasmatic, no gene assigned.
- octadecanoate (n-C18:0) [extracellular space] <=> octadecanoate (n-C18:0) [periplasm]. octadecanoate (n-C18:0) diffusion extracellular to periplasm, no gene assigned.
- H+ [periplasm] + octadecanoate (n-C18:0) [periplasm] => H+ [cytosol] + octadecanoate (n-C18:0) [cytosol]. Octadecanoate transport via proton symport, periplasmatic, no gene assigned.
- oxalate(2-) [cytosol] => oxalate(2-) [periplasm]. Oxalate secretion by diffusion, periplasmatic, no gene assigned.
- oxalate(2-) [extracellular space] <=> oxalate(2-) [periplasm]. oxalate(2-) diffusion extracellular to periplasm, no gene assigned.
- Lead [extracellular space] <=> Lead [periplasm]. Lead diffusion extracellular to periplasm, no gene assigned.
- ATP [cytosol] + H2O [cytosol] + Lead [cytosol] => ADP [cytosol] + H+ [cytosol] + Lead [periplasm] + phosphate [cytosol]. Lead (Pb+2) ABC transporter, periplasmatic, no gene assigned.
- p-Cresol [extracellular space] <=> p-Cresol [periplasm]. p-Cresol diffusion extracellular to periplasm, no gene assigned.
- H+ [periplasm] + p-Cresol [periplasm] <=> H+ [cytosol] + p-Cresol [cytosol]. p-cresol transport via proton symport, periplasmatic, no gene assigned.
- Protoheme [extracellular space] <=> Protoheme [periplasm]. Protoheme diffusion extracellular to periplasm, no gene assigned.
- ATP [cytosol] + H2O [cytosol] + Protoheme [periplasm] => ADP [cytosol] + H+ [cytosol] + Protoheme [cytosol] + phosphate [cytosol]. Heme transport via ABC system, periplasmatic, no gene assigned.
- L-phenylalanine [extracellular space] <=> L-phenylalanine [periplasm]. L-phenylalanine diffusion extracellular to periplasm, no gene assigned.
- H+ [periplasm] + L-phenylalanine [periplasm] => H+ [cytosol] + L-phenylalanine [cytosol]. L-phenylalanine transport via proton symport, periplasmatic, no gene assigned.
- L-phenylalanine [periplasm] <=> L-phenylalanine [cytosol]. Transport of L-Phenylalanine  via Diffusion, periplasmatic, no gene assigned.
- Pimelate [extracellular space] <=> Pimelate [periplasm]. Pimelate diffusion extracellular to periplasm, no gene assigned.
- Pimelate [periplasm] <=> Pimelate [cytosol]. pimelate transport via diffusion, reversible, periplasmatic, no gene assigned.
- ATP [cytosol] + H2O [cytosol] + phosphate [periplasm] => ADP [cytosol] + H+ [cytosol] + 2 phosphate [cytosol]. phosphate transport via ABC system, periplasmatic, no gene assigned.
- H+ [periplasm] + phosphate [periplasm] => H+ [cytosol] + phosphate [cytosol]. PIt6b irreversible, periplasmatic, no gene assigned.
- 3 Sodium [periplasm] + phosphate [periplasm] => 3 Sodium [cytosol] + phosphate [cytosol]. PIt7ir, periplasmatic, no gene assigned.
- phosphate [extracellular space] <=> phosphate [periplasm]. hydrogenphosphate diffusion extracellular to periplasm, no gene assigned.
- (R)-Pantothenate [extracellular space] <=> (R)-Pantothenate [periplasm]. (R)-Pantothenate diffusion extracellular to periplasm, no gene assigned.
- Sodium [periplasm] + (R)-Pantothenate [periplasm] => Sodium [cytosol] + (R)-Pantothenate [cytosol]. Pantothenate sodium symporter, periplasmatic, no gene assigned.
- H+ [cytosol] + Propionate [cytosol] <=> H+ [periplasm] + Propionate [periplasm]. Propionate transport via proton symport reversible, periplasmatic, no gene assigned.
- Propionate [extracellular space] <=> Propionate [periplasm]. propionate diffusion extracellular to periplasm, no gene assigned.
- H+ [cytosol] + Diphosphate [cytosol] => H+ [periplasm] + Diphosphate [periplasm]. Diphosphate export via proton symport, periplasmatic, no gene assigned.
- Diphosphate [extracellular space] <=> Diphosphate [periplasm]. Diphosphate diffusion extracellular to periplasm, no gene assigned.
- Phenylpropanoate [extracellular space] <=> Phenylpropanoate [periplasm]. Phenylpropanoate diffusion extracellular to periplasm, no gene assigned.
- H+ [periplasm] + Phenylpropanoate [periplasm] <=> H+ [cytosol] + Phenylpropanoate [cytosol]. 3-phenylpropionate transport via proton symport, reversible, periplasmatic, no gene assigned.
- L-proline [extracellular space] <=> L-proline [periplasm]. L-proline diffusion extracellular to periplasm, no gene assigned.
- L-proline [periplasm] <=> L-proline [cytosol]. Transport of Proline via Pat4, periplasmatic, no gene assigned.
- ATP [cytosol] + H2O [cytosol] + L-proline [periplasm] => ADP [cytosol] + H+ [cytosol] + phosphate [cytosol] + L-proline [cytosol]. L-proline transport via ABC system, periplasmatic, no gene assigned.
- H+ [periplasm] + L-proline [periplasm] => H+ [cytosol] + L-proline [cytosol]. L proline transport in via proton symport, periplasmatic, no gene assigned.
- Sodium [periplasm] + L-proline [periplasm] => Sodium [cytosol] + L-proline [cytosol]. Na+/Proline-L Symporter, periplasmatic, no gene assigned.
- Putrescine [extracellular space] <=> Putrescine [periplasm]. Putrescine diffusion extracellular to periplasm, no gene assigned.
- ATP [cytosol] + H2O [cytosol] + Putrescine [periplasm] => ADP [cytosol] + H+ [cytosol] + phosphate [cytosol] + Putrescine [cytosol]. Putrescine-ABC transport, periplasmatic (EC 3.6.3.31), no gene assigned.
- H+ [periplasm] + Putrescine [periplasm] => H+ [cytosol] + Putrescine [cytosol]. putrescine transport in via proton symport, periplasmatic, no gene assigned.
- Pyruvate [extracellular space] <=> Pyruvate [periplasm]. pyruvate diffusion extracellular to periplasm, no gene assigned.
- Riboflavin [extracellular space] <=> Riboflavin [periplasm]. Riboflavin diffusion extracellular to periplasm, no gene assigned.
- H+ [periplasm] + Riboflavin [periplasm] <=> H+ [cytosol] + Riboflavin [cytosol]. riboflavin transport in via proton symport reversible, periplasmatic, no gene assigned.
- D-ribose [extracellular space] <=> D-ribose [periplasm]. D-ribose diffusion extracellular to periplasm, no gene assigned.
- ATP [cytosol] + H2O [cytosol] + D-ribose [periplasm] => ADP [cytosol] + H+ [cytosol] + phosphate [cytosol] + D-ribose [cytosol]. D-ribose transport via ABC system, periplasmatic (EC 3.6.3.17), no gene assigned.
- ATP [cytosol] + H2O [cytosol] + D-ribose [cytosol] => ADP [cytosol] + H+ [cytosol] + phosphate [cytosol] + D-ribose [periplasm]. D-ribose transport out via ABC system, periplasmatic, no gene assigned.
- L-Rhamnose [extracellular space] <=> L-Rhamnose [periplasm]. L-Rhamnose diffusion extracellular to periplasm, no gene assigned.
- H+ [periplasm] + L-Rhamnose [periplasm] <=> H+ [cytosol] + L-Rhamnose [cytosol]. L-rhamnose transport via proton symport, periplasmatic, no gene assigned.
- Salicin [extracellular space] <=> Salicin [periplasm]. Salicin diffusion extracellular to periplasm, no gene assigned.
- Phosphoenolpyruvate [cytosol] + Salicin [periplasm] => Pyruvate [cytosol] + Salicin 6-phosphate [cytosol]. salicin transport via PEP:Pyr PTS, periplasmatic, no gene assigned.
- D-glucitol [extracellular space] <=> D-glucitol [periplasm]. D-glucitol diffusion extracellular to periplasm, no gene assigned.
- Phosphoenolpyruvate [cytosol] + D-glucitol [periplasm] => Pyruvate [cytosol] + D-Sorbitol 6-phosphate [cytosol]. D sorbitol transport via PEPPyr PTS, periplasmatic, no gene assigned.
- H+ [periplasm] + D-glucitol [periplasm] <=> H+ [cytosol] + D-glucitol [cytosol]. D sorbitol transport in via proton symport, periplasmatic, no gene assigned.
- selenite [extracellular space] <=> selenite [periplasm]. selenite diffusion extracellular to periplasm, no gene assigned.
- selenate [extracellular space] <=> selenate [periplasm]. selenate diffusion extracellular to periplasm, no gene assigned.
- D-serine [extracellular space] <=> D-serine [periplasm]. D-serine diffusion extracellular to periplasm, no gene assigned.
- H+ [periplasm] + D-serine [periplasm] <=> H+ [cytosol] + D-serine [cytosol]. d_Serine transport via proton symport, periplasmatic, no gene assigned.
- L-serine [extracellular space] <=> L-serine [periplasm]. L-serine diffusion extracellular to periplasm, no gene assigned.
- H+ [periplasm] + L-serine [periplasm] => H+ [cytosol] + L-serine [cytosol]. Major Facilitator (Mfs) Tcdb:2.A.18.8.1, periplasmatic, no gene assigned.
- L-serine [periplasm] <=> L-serine [cytosol]. Major Facilitator (Mfs) Tcdb:2.A.1.44.1, periplasmatic, no gene assigned.
- Siroheme [extracellular space] <=> Siroheme [periplasm]. Siroheme diffusion extracellular to periplasm, no gene assigned.
- ATP [cytosol] + H2O [cytosol] + Siroheme [periplasm] => ADP [cytosol] + H+ [cytosol] + phosphate [cytosol] + Siroheme [cytosol]. Siroheme transport via ABC system, periplasmatic, no gene assigned.
- sulfate [extracellular space] <=> sulfate [periplasm]. sulfate diffusion extracellular to periplasm, no gene assigned.
- ATP [cytosol] + H2O [cytosol] + sulfate [periplasm] => ADP [cytosol] + H+ [cytosol] + phosphate [cytosol] + sulfate [cytosol]. sulfate transport via ABC system, periplasmatic (EC 3.6.3.25), no gene assigned.
- Spermidine [extracellular space] <=> Spermidine [periplasm]. Spermidine diffusion extracellular to periplasm, no gene assigned.
- ATP [cytosol] + H2O [cytosol] + Spermidine [periplasm] => ADP [cytosol] + H+ [cytosol] + phosphate [cytosol] + Spermidine [cytosol]. spermidine transport via ABC system, periplasmatic (EC 3.6.3.31), no gene assigned.
- Sucrose [extracellular space] <=> Sucrose [periplasm]. Sucrose diffusion extracellular to periplasm, no gene assigned.
- Phosphoenolpyruvate [cytosol] + Sucrose [periplasm] => Pyruvate [cytosol] + Sucrose 6-phosphate [cytosol]. sucrose transport via PEP:Pyr PTS, periplasmatic, no gene assigned.
- Thiamin [extracellular space] <=> Thiamin [periplasm]. Thiamin diffusion extracellular to periplasm, no gene assigned.
- ATP [cytosol] + H2O [cytosol] + Thiamin [periplasm] => ADP [cytosol] + H+ [cytosol] + phosphate [cytosol] + Thiamin [cytosol]. thiamine transport via ABC system, periplasmatic, no gene assigned.
- L-threonine [extracellular space] <=> L-threonine [periplasm]. L-threonine diffusion extracellular to periplasm, no gene assigned.
- H+ [periplasm] + L-threonine [periplasm] <=> H+ [cytosol] + L-threonine [cytosol]. L-threonine reversible transport via proton symport, periplasmatic, no gene assigned.
- Trimethylamine N-oxide [extracellular space] <=> Trimethylamine N-oxide [periplasm]. Trimethylamine N-oxide diffusion extracellular to periplasm, no gene assigned.
- trimethylamine [extracellular space] <=> trimethylamine [periplasm]. trimethylamine diffusion extracellular to periplasm, no gene assigned.
- Trehalose [extracellular space] <=> Trehalose [periplasm]. Trehalose diffusion extracellular to periplasm, no gene assigned.
- Phosphoenolpyruvate [cytosol] + Trehalose [periplasm] => Pyruvate [cytosol] + alpha,alpha-Trehalose 6-phosphate [cytosol]. trehalose transport via PEP:Pyr PTS, periplasmatic (EC 2.7.1.69), no gene assigned.
- L-tryptophan [extracellular space] <=> L-tryptophan [periplasm]. L-tryptophan diffusion extracellular to periplasm, no gene assigned.
- H+ [periplasm] + L-tryptophan [periplasm] <=> H+ [cytosol] + L-tryptophan [cytosol]. L-tryptophan reversible transport via proton symport, periplasmatic, no gene assigned.
- thiosulfate(2-) [extracellular space] <=> thiosulfate(2-) [periplasm]. thiosulfate(2-) diffusion extracellular to periplasm, no gene assigned.
- ATP [cytosol] + H2O [cytosol] + thiosulfate(2-) [periplasm] => ADP [cytosol] + H+ [cytosol] + phosphate [cytosol] + thiosulfate(2-) [cytosol]. thiosulfate transport via ABC system, periplasmatic (EC 3.6.3.25), no gene assigned.
- tetradecanoate (n-C14:0) [extracellular space] <=> tetradecanoate (n-C14:0) [periplasm]. tetradecanoate (n-C14:0) diffusion extracellular to periplasm, no gene assigned.
- H+ [periplasm] + tetradecanoate (n-C14:0) [periplasm] => H+ [cytosol] + tetradecanoate (n-C14:0) [cytosol]. Tetradecanoate transport via proton symport, periplasmatic, no gene assigned.
- L-tyrosine [extracellular space] <=> L-tyrosine [periplasm]. L-tyrosine diffusion extracellular to periplasm, no gene assigned.
- H+ [periplasm] + L-tyrosine [periplasm] <=> H+ [cytosol] + L-tyrosine [cytosol]. L-tyrosine reversible transport via proton symport, periplasmatic, no gene assigned.
- uracil [extracellular space] <=> uracil [periplasm]. uracil diffusion extracellular to periplasm, no gene assigned.
- H+ [periplasm] + uracil [periplasm] => H+ [cytosol] + uracil [cytosol]. uracil transport in via proton symport, periplasmatic, no gene assigned.
- L-valine [extracellular space] <=> L-valine [periplasm]. L-valine diffusion extracellular to periplasm, no gene assigned.
- ATP [cytosol] + H2O [cytosol] + L-valine [periplasm] => ADP [cytosol] + H+ [cytosol] + phosphate [cytosol] + L-valine [cytosol]. L-valine transport via ABC system, periplasmatic, no gene assigned.
- H+ [periplasm] + L-valine [periplasm] <=> H+ [cytosol] + L-valine [cytosol]. L-valine reversible transport via proton symport, periplasmatic, no gene assigned.
- Xanthine [extracellular space] <=> Xanthine [periplasm]. Xanthine diffusion extracellular to periplasm, no gene assigned.
- H+ [periplasm] + Xanthine [periplasm] => H+ [cytosol] + Xanthine [cytosol]. xanthine transport in via proton symport, periplasmatic, no gene assigned.
- xanthosine [extracellular space] <=> xanthosine [periplasm]. xanthosine diffusion extracellular to periplasm, no gene assigned.
- H+ [periplasm] + xanthosine [periplasm] <=> H+ [cytosol] + xanthosine [cytosol]. Xanthosine transport via proton symport (periplasm), periplasmatic, no gene assigned.
- aldehydo-D-xylose [extracellular space] <=> aldehydo-D-xylose [periplasm]. aldehydo-D-xylose diffusion extracellular to periplasm, no gene assigned.
- ATP [cytosol] + H2O [cytosol] + aldehydo-D-xylose [periplasm] => ADP [cytosol] + H+ [cytosol] + phosphate [cytosol] + aldehydo-D-xylose [cytosol]. D-xylose transport via ABC system, periplasmatic, no gene assigned.
- aldehydo-D-xylose [periplasm] <=> aldehydo-D-xylose [cytosol]. D-Xylose Reversible Transport, periplasmatic, no gene assigned.
- Zinc [extracellular space] <=> Zinc [periplasm]. Zinc diffusion extracellular to periplasm, no gene assigned.
- ATP [cytosol] + H2O [cytosol] + Zinc [periplasm] => ADP [cytosol] + H+ [cytosol] + phosphate [cytosol] + Zinc [cytosol]. zinc transport via ABC system, periplasmatic (EC 3.6.3.5), no gene assigned.

Subsystem: Transport, periplasmatic